AGORA2 Helicobacter pylori Hp H 23: Alanine and aspartate metabolism
Organism: Helicobacter pylori Hp H 23
10 reactions and 10 genes.
Reactions are grouped by the subsystem they have in other AGORA2 strains.

1. L-alanine dehydrogenase (ALAD_L), EC 1.4.1.1
   L-alanine + H2O + NAD+ -> H+ + NADH + Ammonium + Pyruvate  (cytoplasm)
   Genes: 992068.3.109.peg

2. Alanine Racemase (ALAR), EC 5.1.1.1
   L-alanine <-> D-alanine  (cytoplasm)
   Genes: 992068.3.897.peg

3. D-alanine--D-alanine ligase (EC 6.3.2.4) (ALAALA)
   2 D-alanine + ATP -> ADP + D-Alanyl-D-alanine + H+ + phosphate  (cytoplasm)

4. D-Amino acid dehydrogenase (DAAD), EC 1.4.99.1
   D-alanine + FAD + H2O -> FADH2 + Ammonium + Pyruvate  (cytoplasm)
   Genes: AYS70_RS04285

5. Argininosuccinate Lyase (ARGSL), EC 4.3.2.1
   N(omega)-(L-Arginino)succinate <-> L-arginine + Fumarate  (cytoplasm)
   Genes: 992068.3.1057_25.peg

6. L Aspartate ammonia ligase ADP forming, irreversible (ASPNH4Li)
   L-aspartate + ATP + Ammonium -> ADP + L-asparagine + H+ + phosphate  (cytoplasm)
   Genes: WP_001197114.1

7. L-Asparagine:hydroxylamine gamma-aspartyltransferase (HAGAT)
   L-asparagine + H+ + Hydroxylamine <-> L-Aspartylhydroxamate + Ammonium  (cytoplasm)
   Genes: WP_000117406.1

8. L-Asparagine Amidohydrolase / Cyanoamino Acid Metabolism / Nitrogen Metabolism Ec:3.5.1.1 Ec:3.5.1.38 (r0127)
   L-asparagine + H2O -> L-aspartate + Ammonium  (cytoplasm)
   Genes: 992068.3.664_15.peg

9. L-aspartase (ASPT), EC 4.3.1.1
   L-aspartate -> Fumarate + Ammonium  (cytoplasm)
   Genes: AYS70_RS05320 or WP_001217501.1

10. Aspartate Transaminase (ASPTA), EC 2.6.1.1
   2-Oxoglutarate + L-aspartate <-> L-glutamate + Oxaloacetate  (cytoplasm)
   Genes: 992068.3.1100.peg

Genes: 992068.3.109.peg, 992068.3.897.peg, 992068.3.1057_25.peg, WP_001197114.1, AYS70_RS05320, WP_001217501.1, 992068.3.1100.peg, AYS70_RS04285, WP_000117406.1, 992068.3.664_15.peg